# Cardiolipin Biosynthesis CL(a-13:0/i-14:0/18:0/18:2(9Z,11Z)) (PW591338)

Organism: Bos taurus
Category: Metabolic
Propagated by homology from PW397013

## Description
Cardiolipin (CL) is an important component of the inner mitochondrial membrane where it constitutes about 20% of the total lipid composition. It is essential for the optimal function of numerous enzymes that are involved in mitochondrial energy metabolism (Wikipedia). Cardiolipin biosynthesis occurs mainly in the mitochondria, but there also exists an alternative synthesis route for CDP-diacylglycerol that takes place in the endoplasmic reticulum. This second route may supplement this pathway. All membrane-localized enzymes are coloured dark green in the image. First, dihydroxyacetone phosphate (or glycerone phosphate) from glycolysis is used by the cytosolic enzyme glycerol-3-phosphate dehydrogenase [NAD(+)] to synthesize sn-glycerol 3-phosphate. Second, the mitochondrial outer membrane enzyme glycerol-3-phosphate acyltransferase esterifies an acyl-group to the sn-1 position of sn-glycerol 3-phosphate to form 1-acyl-sn-glycerol 3-phosphate (lysophosphatidic acid or LPA). Third, the enzyme 1-acyl-sn-glycerol-3-phosphate acyltransferase converts LPA into phosphatidic acid (PA or 1,2-diacyl-sn-glycerol 3-phosphate) by esterifying an acyl-group to the sn-2 position of the glycerol backbone. PA is then transferred to the inner mitochondrial membrane to continue cardiolipin synthesis. Fourth, magnesium-dependent phosphatidate cytidylyltransferase catalyzes the conversion of PA into CDP-diacylglycerol. Fifth, CDP-diacylglycerol--glycerol-3-phosphate 3-phosphatidyltransferase synthesizes phosphatidylglycerophosphate (PGP). Sixth, phosphatidylglycerophosphatase and protein-tyrosine phosphatase dephosphorylates PGP to form phosphatidylglycerol (PG). Last, cardiolipin synthase catalyzes the synthesis of cardiolipin by transferring a phosphatidyl group from a second CDP-diacylglycerol to PG. It requires a divalent metal cation cofactor.

## Reactions among these elements
1. Dihydroxyacetone phosphate + NADH => Glycerol 3-phosphate + NAD; catalyst: Glycerol-3-phosphate dehydrogenase [NAD(+)], cytoplasmic (GPD1)
2. Anteisotridecanoyl-CoA + Glycerol 3-phosphate => Coenzyme A + LysoPA(a-13:0/0:0); catalyst: Glycerol-3-phosphate acyltransferase
3. LysoPA(a-13:0/0:0) + Isotetradecanoyl-CoA => PA(a-13:0/i-14:0) + Coenzyme A; catalyst: 1-Acyl-sn-glycerol-3-phosphate acyltransferase epsilon
4. Cytidine triphosphate + PA(a-13:0/i-14:0) => Pyrophosphate + CDP-DG(a-13:0/i-14:0); catalyst: Phosphatidate cytidylyltransferase 2
5. CDP-DG(a-13:0/i-14:0) + Glycerol 3-phosphate => PGP(a-13:0/i-14:0) + Cytidine monophosphate; catalyst: CDP-diacylglycerol--glycerol-3-phosphate 3-phosphatidyltransferase, mitochondrial

## Proteins
Glycerol-3-phosphate dehydrogenase [NAD(+)], cytoplasmic (GPD1, Q5EA88); Glycerol-3-phosphate dehydrogenase [NAD(+)], cytoplasmic (GPD1, Q2HJE6); Phosphatidate cytidylyltransferase 2 (CDS2, A0JNC1); CDP-diacylglycerol--glycerol-3-phosphate 3-phosphatidyltransferase, mitochondrial (PGS1, Q2KJ28); Glycerol-3-phosphate acyltransferase; 1-Acyl-sn-glycerol-3-phosphate acyltransferase epsilon; Phosphatidylglycerophosphatase and protein-tyrosine phosphatase 1; Cardiolipin synthase

## Genes in the diagram
GPAM, AGPAT4, PTPMT1, CRLS1

## Metabolites
Anteisotridecanoyl-CoA; CDP-DG(a-13:0/i-14:0); Coenzyme A; Cytidine monophosphate; Cytidine triphosphate; Dihydroxyacetone phosphate; Glycerol 3-phosphate; Hydrogen Ion; Isotetradecanoyl-CoA; LysoPA(a-13:0/0:0); NAD; NADH; PA(a-13:0/i-14:0); PG(16:0/16:0); PGP(a-13:0/i-14:0); Phosphate; Pyrophosphate; Water